One subsystem of GCF_019125695.1 (pascalaldo/bigg_models_data), a genome-scale metabolic model of an organism or community that the file does not name: 22 reactions and 30 genes.
The model file names no subsystems; reactions are grouped by the subsystem or pathway that their identifiers have in BiGG, VMH, KEGG or MetaCyc, so a group may be only a fragment of its pathway.

1. Adenylosuccinate synthase, EC 6.3.4.4
   L-Aspartate + GTP + IMP -> N6-(1,2-Dicarboxyethyl)-AMP + GDP + 2 H+ + Phosphate  (cytosol)
   Genes: CLOINNGCF_019125695_17210

2. Adenylsuccinate lyase, EC 4.3.2.2
   N6-(1,2-Dicarboxyethyl)-AMP <-> AMP + Fumarate  (cytosol)
   Genes: CLOINNGCF_019125695_17230

3. Adenylosuccinate lyase, EC 4.3.2.2
   (S)-2-[5-Amino-1-(5-phospho-D-ribosyl)imidazole-4-carboxamido]succinate <-> 5-Amino-1-(5-Phospho-D-ribosyl)imidazole-4-carboxamide + Fumarate  (cytosol)
   Genes: CLOINNGCF_019125695_17230

4. Phosphoribosylaminoimidazolecarboxamide formyltransferase, EC 2.1.2.3
   10-Formyltetrahydrofolate + 5-Amino-1-(5-Phospho-D-ribosyl)imidazole-4-carboxamide <-> 5-Formamido-1-(5-phospho-D-ribosyl)imidazole-4-carboxamide + 5,6,7,8-Tetrahydrofolate  (cytosol)
   Genes: CLOINNGCF_019125695_12810

5. IMP cyclohydrolase, EC 2.1.2.3, 3.5.4.10
   H2O + IMP <-> 5-Formamido-1-(5-phospho-D-ribosyl)imidazole-4-carboxamide  (cytosol)
   Genes: CLOINNGCF_019125695_12810

6. Phosphoribosylglycinamide formyltransferase, EC 2.1.2.2
   10-Formyltetrahydrofolate + N1-(5-Phospho-D-ribosyl)glycinamide <-> N2-Formyl-N1-(5-phospho-D-ribosyl)glycinamide + H+ + 5,6,7,8-Tetrahydrofolate  (cytosol)
   Genes: CLOINNGCF_019125695_12815

7. Phosphoribosylformylglycinamidine synthase, EC 6.3.5.3
   ATP + N2-Formyl-N1-(5-phospho-D-ribosyl)glycinamide + L-Glutamine + H2O -> ADP + 2-(Formamido)-N1-(5-phospho-D-ribosyl)acetamidine + L-Glutamate + 2 H+ + Phosphate  (cytosol)
   Genes: CLOINNGCF_019125695_12835

8. Aspartate carbamoyltransferase, EC 2.1.3.2
   L-Aspartate + Carbamoyl phosphate -> N-Carbamoyl-L-aspartate + H+ + Phosphate  (cytosol)
   Genes: CLOINNGCF_019125695_00960 or CLOINNGCF_019125695_09575

9. Dihydroorotase, EC 3.5.2.3
   (S)-Dihydroorotate + H2O <-> N-Carbamoyl-L-aspartate + H+  (cytosol)
   Genes: CLOINNGCF_019125695_00965 or CLOINNGCF_019125695_08580 or CLOINNGCF_019125695_09575

10. CTP synthase (glutamine), EC 6.3.4.2
   ATP + L-Glutamine + H2O + UTP -> ADP + CTP + L-Glutamate + 2 H+ + Phosphate  (cytosol)
   Genes: CLOINNGCF_019125695_17225

11. Dihydroorotic acid (menaquinone-8)
   (S)-Dihydroorotate + Menaquinone 8 -> Menaquinol 8 + Orotate  (cytosol)
   Genes: CLOINNGCF_019125695_11545

12. Orotate phosphoribosyltransferase, EC 2.4.2.10
   Orotidine 5'-phosphate + Diphosphate <-> Orotate + 5-Phospho-alpha-D-ribose 1-diphosphate  (cytosol)
   Genes: CLOINNGCF_019125695_00995

13. Glutamine phosphoribosyldiphosphate amidotransferase, EC 2.4.2.14
   L-Glutamine + H2O + 5-Phospho-alpha-D-ribose 1-diphosphate -> L-Glutamate + Diphosphate + 5-Phospho-beta-D-ribosylamine  (cytosol)
   Genes: CLOINNGCF_019125695_05580 or CLOINNGCF_019125695_18520

14. Phosphoribosylglycinamide synthase, EC 6.3.4.13
   ATP + Glycine + 5-Phospho-beta-D-ribosylamine <-> ADP + N1-(5-Phospho-D-ribosyl)glycinamide + H+ + Phosphate  (cytosol)
   Genes: CLOINNGCF_019125695_09040

15. GAR transformylase-T, EC 2.1.2.-
   ATP + Formate + N1-(5-Phospho-D-ribosyl)glycinamide -> ADP + N2-Formyl-N1-(5-phospho-D-ribosyl)glycinamide + H+ + Phosphate  (cytosol)
   Genes: CLOINNGCF_019125695_09575

16. Dihydoorotic acid dehydrogenase  irreversible, EC 1.3.99.11
   (S)-Dihydroorotate + O2 -> Hydrogen peroxide + Orotate  (cytosol)
   Genes: CLOINNGCF_019125695_00980 and CLOINNGCF_019125695_00985

17. IMP dehydrogenase, EC 1.1.1.205
   H2O + IMP + NAD+ -> H+ + NADH + Xanthosine 5'-phosphate  (cytosol)
   Genes: CLOINNGCF_019125695_04810 or CLOINNGCF_019125695_06400

18. GMP synthase, EC 6.3.5.2
   ATP + L-Glutamine + H2O + Xanthosine 5'-phosphate -> AMP + L-Glutamate + GMP + 2 H+ + Diphosphate  (cytosol)
   Genes: CLOINNGCF_019125695_06215 or CLOINNGCF_019125695_06800

19. Guanylate kinase  GMPdATP, EC 2.7.4.8
   DATP + GMP <-> DADP + GDP  (cytosol)
   Genes: CLOINNGCF_019125695_04580

20. Orotidine-5'-phosphate decarboxylase, EC 4.1.1.23
   H+ + Orotidine 5'-phosphate -> CO2 + UMP  (cytosol)
   Genes: CLOINNGCF_019125695_00990

21. Phosphoribosylaminoimidazolesuccinocarboxamide synthase, EC 6.3.2.6
   5-amino-1-(5-phospho-D-ribosyl)imidazole-4-carboxylate + L-Aspartate + ATP -> (S)-2-[5-Amino-1-(5-phospho-D-ribosyl)imidazole-4-carboxamido]succinate + ADP + H+ + Phosphate  (cytosol)
   Genes: CLOINNGCF_019125695_17235

22. YUMP synthetase
   Alpha-D-Ribose 5-phosphate + Uracil <-> H2O + Pseudouridine 5 phosphate  (cytosol)
   Genes: CLOINNGCF_019125695_07155 or CLOINNGCF_019125695_17110 or (CLOINNGCF_019125695_02540 and CLOINNGCF_019125695_17110) or (CLOINNGCF_019125695_02840 and CLOINNGCF_019125695_06005 and CLOINNGCF_019125695_16880)

Subsystem: Purine and Pyrimidine Biosynthesis